One subsystem of Genome-scale model of Yarrowia lipolytica W29 (yhong075-sketch/iyali26_gem), a genome-scale metabolic model of Yarrowia lipolytica: 32 reactions and 1 gene.

reaction | equation | compartment | EC | gene rule | PMID
1D-myo-inositol 1,3,4,5,6-pentakisphosphate diffusion | myo-inositol 1,3,4,5,6-pentakisphosphate [cytoplasm] ⇌ myo-inositol 1,3,4,5,6-pentakisphosphate [nucleus] | several | - | - | -
2-oxoglutarate transport | 2-oxoglutarate [cytoplasm] ⇌ 2-oxoglutarate [nucleus] | several | - | - | -
acetate transport | acetate [cytoplasm] ⇌ acetate [nucleus] | several | - | - | -
acetyl-CoA transport | acetyl-CoA [cytoplasm] ⇌ acetyl-CoA [nucleus] | several | - | - | -
ADP transport | ADP [cytoplasm] ⇌ ADP [nucleus] | several | - | - | -
AMP transport | AMP [nucleus] ⇌ AMP [cytoplasm] | several | - | - | -
ATP diffusion | ATP [cytoplasm] ⇌ ATP [nucleus] | several | - | - | -
bicarbonate formation | H2O + CO2 ⇌ H+_p+1 + bicarbonate | nucleus | - | YALI1_F28274g | -
bicarbonate transport | bicarbonate [cytoplasm] ⇌ bicarbonate [nucleus] | several | - | - | -
H+ diffusion | H+_p+1 [cytoplasm] ⇌ H+_p+1 [nucleus] | several | - | - | -
CDP transport | CDP [cytoplasm] ⇌ CDP [nucleus] | several | - | - | -
CO2 transport | CO2 [nucleus] ⇌ CO2 [cytoplasm] | several | - | - | -
coenzyme A transport | CoA [cytoplasm] ⇌ CoA [nucleus] | several | - | - | -
dADP transport | dADP [cytoplasm] ⇌ dADP [nucleus] | several | - | - | -
dCDP transport | dCDP [cytoplasm] ⇌ dCDP [nucleus] | several | - | - | -
deamino-NAD+ diffusion | deamido-NAD(+) [cytoplasm] ⇌ deamido-NAD(+) [nucleus] | several | - | - | -
dGDP transport | dGDP [cytoplasm] ⇌ dGDP [nucleus] | several | - | - | -
dUDP diffusion | dUDP [cytoplasm] ⇌ dUDP [nucleus] | several | - | - | -
dUMP transport | dUMP [cytoplasm] ⇌ dUMP [nucleus] | several | - | - | -
GDP transport | GDP [cytoplasm] ⇌ GDP [nucleus] | several | - | - | -
hydrogen peroxide transport | hydrogen peroxide [cytoplasm] ⇌ hydrogen peroxide [nucleus] | several | - | - | -
inositol hexakisphosphate transport | myo-inositol hexakisphosphate [cytoplasm] ⇌ myo-inositol hexakisphosphate [nucleus] | several | - | - | -
L-glutamate transport | L-glutamate [cytoplasm] ⇌ L-glutamate [nucleus] | several | - | - | -
L-glutamine transport | L-glutamine [cytoplasm] ⇌ L-glutamine [nucleus] | several | - | - | -
nicotinamide diffusion | nicotinamide [cytoplasm] ⇌ nicotinamide [nucleus] | several | - | - | -
NMN transport | NMN [cytoplasm] ⇌ NMN [nucleus] | several | - | - | -
UMP transport | UMP [cytoplasm] ⇌ UMP [nucleus] | several | - | - | -
water diffusion | H2O [cytoplasm] ⇌ H2O [nucleus] | several | - | - | -
1-phosphatidyl-1D-myo-inositol 4,5-bisphosphate transport, nucleus-cytoplasm | 1-phosphatidyl-1D-myo-inositol 4,5-bisphosphate [nucleus] ⇌ 1-phosphatidyl-1D-myo-inositol 4,5-bisphosphate [cytoplasm] | several | - | - | -
diglyceride transport, nucleus-cytoplasm | diglyceride [nucleus] ⇌ diglyceride [cytoplasm] | several | - | - | -
S_Adenosyl_L_methionine transport | S Adenosyl L methionine [nucleus] ⇌ S Adenosyl L methionine [cytoplasm] | several | - | - | -
S_Adenosyl_L_homocysteine transport | S Adenosyl L homocysteine [nucleus] ⇌ S Adenosyl L homocysteine [cytoplasm] | several | - | - | -

Subsystem: Transport, nucleus